Zeatin biosynthesis in Lactobacillus helveticus (strain H10)
Subsystem of Path2Models BMID000000142342, a genome-scale metabolic model of Lactobacillus helveticus (strain H10). It holds 1 reaction and 1 gene.
The model assigns no subsystems; reactions are grouped by the KEGG pathway of their KEGG reaction, so a group may be only a fragment of its pathway. Arrows are two-way because the pipeline did not curate directions.

- Dimethylallyl diphosphate + polynucleotide <-> diphosphate(3-) + tRNA containing 6-isopentenyladenosine in the intracellular. delta2-isopentenyl-diphosphate:tRNA isopentenyltransferase (EC 2.5.1.75, 2.5.1.8), encoded by LBHH_0609. KEGG R01122.